Pathway: Carbon metabolism - Morganella morganii
KEGG pathway mmk01200
Organism: Morganella morganii (Prokaryotes > Bacteria > Enterobacteria > Morganella)
The steps and any description are KEGG's general ones. This genome's genes are matched to them by orthology.
Class: Pathway map

[Pentose phosphate pathway (Pentose phosphate cycle) (module M00004, complete in this genome)]
1) beta-D-Glucose 6-phosphate => D-Glucono-1,5-lactone 6-phosphate. beta-D-Glucose 6-phosphate + NADP+ <=> D-Glucono-1,5-lactone 6-phosphate + NADPH + H+ (R02736, EC 1.1.1.363, 1.1.1.49). Catalysed by glucose-6-phosphate 1-dehydrogenase: MU9_2067. Alternatively: beta-D-Glucose 6-phosphate + NAD+ <=> D-Glucono-1,5-lactone 6-phosphate + NADH + H+ (R10907, EC 1.1.1.363). Catalysed by glucose-6-phosphate 1-dehydrogenase: MU9_2067.
2) D-Glucono-1,5-lactone 6-phosphate => 6-Phospho-D-gluconate. D-Glucono-1,5-lactone 6-phosphate + H2O <=> 6-Phospho-D-gluconate (R02035, EC 3.1.1.31). Catalysed by 6-phosphogluconolactonase: MU9_1421.
3) 6-Phospho-D-gluconate => D-Ribulose 5-phosphate. 6-Phospho-D-gluconate + NADP+ <=> D-Ribulose 5-phosphate + CO2 + NADPH + H+ (R01528, EC 1.1.1.44). Catalysed by 6-phosphogluconate dehydrogenase: MU9_1477. Alternatively: 6-Phospho-D-gluconate + NAD+ <=> D-Ribulose 5-phosphate + CO2 + NADH + H+ (R10221, EC 1.1.1.343). Catalysed by 6-phosphogluconate dehydrogenase: MU9_1477.
4) D-Ribulose 5-phosphate <=> D-Xylulose 5-phosphate (R01529, EC 5.1.3.1). Catalysed by ribulose-phosphate 3-epimerase: MU9_405.
5) From the product of step 3: D-Ribulose 5-phosphate <=> D-Ribose 5-phosphate. D-Ribose 5-phosphate <=> D-Ribulose 5-phosphate (R01056, EC 5.3.1.6). Catalysed by ribose 5-phosphate isomerase A: MU9_3027.
6) D-Ribose 5-phosphate + D-Xylulose 5-phosphate <=> Sedoheptulose 7-phosphate + D-Glyceraldehyde 3-phosphate. Sedoheptulose 7-phosphate + D-Glyceraldehyde 3-phosphate <=> D-Ribose 5-phosphate + D-Xylulose 5-phosphate (R01641, EC 2.2.1.1). Catalysed by transketolase: MU9_1171.
7) Sedoheptulose 7-phosphate + D-Glyceraldehyde 3-phosphate <=> D-Erythrose 4-phosphate + D-Fructose 6-phosphate (R08575, EC 2.2.1.2). Catalysed by transaldolase: MU9_840.
8) D-Erythrose 4-phosphate + D-Xylulose 5-phosphate <=> D-Fructose 6-phosphate + D-Glyceraldehyde 3-phosphate. D-Fructose 6-phosphate + D-Glyceraldehyde 3-phosphate <=> D-Erythrose 4-phosphate + D-Xylulose 5-phosphate (R01067, EC 2.2.1.1). Catalysed by transketolase: MU9_1171.
9) D-Fructose 6-phosphate <=> alpha-D-Glucose 6-phosphate. alpha-D-Glucose 6-phosphate <=> D-Fructose 6-phosphate (R13199, EC 5.3.1.9). Catalysed by glucose-6-phosphate isomerase: MU9_724.
10) alpha-D-Glucose 6-phosphate <=> beta-D-Glucose 6-phosphate (R02739, EC 5.3.1.9). Catalysed by glucose-6-phosphate isomerase: MU9_724.

[Citrate cycle (TCA cycle, Krebs cycle) (module M00009, complete in this genome)]
1) Acetyl-CoA + Oxaloacetate <=> Citrate. Citrate + CoA <=> Acetyl-CoA + H2O + Oxaloacetate (R00351, EC 2.3.3.1, 2.3.3.5). Catalysed by citrate synthase: MU9_1381; 2-methylcitrate synthase: MU9_2232.
2) Citrate => Isocitrate. Citrate <=> cis-Aconitate + H2O (R01325, EC 4.2.1.3). Catalysed by aconitate hydratase: MU9_2267; aconitate hydratase 2 / 2-methylisocitrate dehydratase: MU9_3034. Then: Isocitrate <=> cis-Aconitate + H2O (R01900, EC 4.2.1.3). Catalysed by aconitate hydratase: MU9_2267; aconitate hydratase 2 / 2-methylisocitrate dehydratase: MU9_3034. Alternatively: Citrate <=> Isocitrate (R01324, EC 4.2.1.3). Catalysed by aconitate hydratase: MU9_2267; aconitate hydratase 2 / 2-methylisocitrate dehydratase: MU9_3034.
3) Isocitrate => 2-Oxoglutarate. Isocitrate + NADP+ <=> Oxalosuccinate + NADPH + H+ (R01899, EC 1.1.1.42). Catalysed by isocitrate dehydrogenase: MU9_2694. Then: Oxalosuccinate <=> 2-Oxoglutarate + CO2 (R00268, EC 1.1.1.42). Catalysed by isocitrate dehydrogenase: MU9_2694. Alternatively: Isocitrate + NADP+ <=> 2-Oxoglutarate + CO2 + NADPH + H+ (R00267, EC 1.1.1.42). Catalysed by isocitrate dehydrogenase: MU9_2694.
4) 2-Oxoglutarate + Enzyme N6-(lipoyl)lysine => [Dihydrolipoyllysine-residue succinyltransferase] S-succinyldihydrolipoyllysine. 2-Oxoglutarate + Thiamin diphosphate <=> 3-Carboxy-1-hydroxypropyl-ThPP + CO2 (R00621, EC 1.2.4.2). Catalysed by 2-oxoglutarate dehydrogenase E1 component: MU9_1386. Then: 3-Carboxy-1-hydroxypropyl-ThPP + Enzyme N6-(lipoyl)lysine <=> [Dihydrolipoyllysine-residue succinyltransferase] S-succinyldihydrolipoyllysine + Thiamin diphosphate (R03316, EC 1.2.4.2). Catalysed by 2-oxoglutarate dehydrogenase E1 component: MU9_1386. Alternatively: 2-Oxoglutarate + Enzyme N6-(lipoyl)lysine <=> [Dihydrolipoyllysine-residue succinyltransferase] S-succinyldihydrolipoyllysine + CO2 (R01700, EC 1.2.4.2). Catalysed by 2-oxoglutarate dehydrogenase E1 component: MU9_1386.
5) [Dihydrolipoyllysine-residue succinyltransferase] S-succinyldihydrolipoyllysine => Succinyl-CoA + Enzyme N6-(dihydrolipoyl)lysine. Succinyl-CoA + Enzyme N6-(dihydrolipoyl)lysine <=> CoA + [Dihydrolipoyllysine-residue succinyltransferase] S-succinyldihydrolipoyllysine (R02570, EC 2.3.1.61). Catalysed by 2-oxoglutarate dehydrogenase E2 component (dihydrolipoamide succinyltransferase): MU9_1387.
6) Enzyme N6-(dihydrolipoyl)lysine => Enzyme N6-(lipoyl)lysine. Enzyme N6-(dihydrolipoyl)lysine + NAD+ <=> Enzyme N6-(lipoyl)lysine + NADH + H+ (R07618, EC 1.8.1.4). Catalysed by dihydrolipoyl dehydrogenase: MU9_3035.
7) Succinyl-CoA <=> Succinate. ATP + Succinate + CoA <=> ADP + Orthophosphate + Succinyl-CoA (R00405, EC 6.2.1.5). Catalysed by succinyl-CoA synthetase alpha subunit: MU9_1389; succinyl-CoA synthetase beta subunit: MU9_1388.
8) Succinate <=> Fumarate. Quinone + Succinate <=> Hydroquinone + Fumarate (R02164, EC 1.3.5.1). Catalysed by succinate dehydrogenase flavoprotein subunit: MU9_1384; succinate dehydrogenase iron-sulfur subunit: MU9_1385; succinate dehydrogenase cytochrome b subunit: MU9_1382; succinate dehydrogenase membrane anchor subunit: MU9_1383; succinate dehydrogenase flavoprotein subunit: MU9_3427; succinate dehydrogenase iron-sulfur subunit: MU9_3428; succinate dehydrogenase subunit C: MU9_3429; succinate dehydrogenase subunit D: MU9_3430.
9) Fumarate <=> (S)-Malate. (S)-Malate <=> Fumarate + H2O (R01082, EC 4.2.1.2). Catalysed by fumarate hydratase, class I: MU9_991; fumarate hydratase, class II: MU9_2245.
10) (S)-Malate <=> Oxaloacetate. (S)-Malate + NAD+ <=> Oxaloacetate + NADH + H+ (R00342, EC 1.1.1.37). Catalysed by malate dehydrogenase: MU9_191.

[Glycolysis, core module involving three-carbon compounds (module M00002, complete in this genome)]
1) Glycerone phosphate <=> D-Glyceraldehyde 3-phosphate. D-Glyceraldehyde 3-phosphate <=> Glycerone phosphate (R01015, EC 5.3.1.1). Catalysed by triosephosphate isomerase (TIM): MU9_572.
2) D-Glyceraldehyde 3-phosphate <=> 3-Phospho-D-glyceroyl phosphate. D-Glyceraldehyde 3-phosphate + Orthophosphate + NAD+ <=> 3-Phospho-D-glyceroyl phosphate + NADH + H+ (R01061, EC 1.2.1.12). Catalysed by glyceraldehyde 3-phosphate dehydrogenase (phosphorylating): MU9_2337.
3) 3-Phospho-D-glyceroyl phosphate <=> 3-Phospho-D-glycerate. ATP + 3-Phospho-D-glycerate <=> ADP + 3-Phospho-D-glyceroyl phosphate (R01512, EC 2.7.2.3). Catalysed by phosphoglycerate kinase: MU9_1174.
4) 3-Phospho-D-glycerate <=> 2-Phospho-D-glycerate. 2-Phospho-D-glycerate <=> 3-Phospho-D-glycerate (R01518, EC 5.4.2.11). Catalysed by 2,3-bisphosphoglycerate-dependent phosphoglycerate mutase: MU9_1409; 2,3-bisphosphoglycerate-dependent phosphoglycerate mutase: MU9_832.
5) 2-Phospho-D-glycerate <=> Phosphoenolpyruvate. 2-Phospho-D-glycerate <=> Phosphoenolpyruvate + H2O (R00658, EC 4.2.1.11). Catalysed by enolase 1/2/3: MU9_1162.
6) Phosphoenolpyruvate => Pyruvate. ATP + Pyruvate <=> ADP + Phosphoenolpyruvate (R00200, EC 2.7.1.40). Catalysed by pyruvate kinase: MU9_2065, MU9_2406.

[Methylcitrate cycle (module M00982, complete in this genome)]
1) Oxaloacetate + Propanoyl-CoA <=> 2-Methylcitrate. 2-Methylcitrate + CoA <=> Propanoyl-CoA + Oxaloacetate + H2O (R00931, EC 2.3.3.5). Catalysed by 2-methylcitrate synthase: MU9_2232.
2) 2-Methylcitrate => 2-Methyl-trans-aconitate. Reaction R11263. No gene is listed for this step.
3) 2-Methyl-trans-aconitate => (Z)-But-2-ene-1,2,3-tricarboxylate. Reaction R11264. No gene is listed for this step.
Alternative to steps 2-3: 2-Methylcitrate => (Z)-But-2-ene-1,2,3-tricarboxylate. 2-Methylcitrate <=> (Z)-But-2-ene-1,2,3-tricarboxylate + H2O (R04424, EC 4.2.1.79). Catalysed by 2-methylcitrate dehydratase: MU9_2233.
4) (Z)-But-2-ene-1,2,3-tricarboxylate <=> (2S,3R)-3-Hydroxybutane-1,2,3-tricarboxylate. (2S,3R)-3-Hydroxybutane-1,2,3-tricarboxylate <=> (Z)-But-2-ene-1,2,3-tricarboxylate + H2O (R04425, EC 4.2.1.99). Catalysed by aconitate hydratase 2 / 2-methylisocitrate dehydratase: MU9_3034; aconitate hydratase A / 2-methylisocitrate dehydratase: MU9_2267.
5) (2S,3R)-3-Hydroxybutane-1,2,3-tricarboxylate <=> Succinate. (2S,3R)-3-Hydroxybutane-1,2,3-tricarboxylate <=> Pyruvate + Succinate (R00409, EC 4.1.3.30). Catalysed by methylisocitrate lyase: MU9_2231.
6) Succinate <=> Fumarate. Reaction R02164 (MU9_1384, MU9_1385, MU9_1382, MU9_1383, MU9_3427, MU9_3428, MU9_3429, MU9_3430), as in step 8 of module M00009.
7) Fumarate <=> (S)-Malate. Reaction R01082 (MU9_991, MU9_2245), as in step 9 of module M00009.
8) (S)-Malate <=> Oxaloacetate. Reaction R00342 (MU9_191), as in step 10 of module M00009.

[Entner-Doudoroff pathway, glucose-6P => glyceraldehyde-3P + pyruvate (module M00008, complete in this genome)]
1) beta-D-Glucose 6-phosphate => D-Glucono-1,5-lactone 6-phosphate. Reaction R02736 (MU9_2067), as in step 1 of module M00004.
2) D-Glucono-1,5-lactone 6-phosphate => 6-Phospho-D-gluconate. Reaction R02035 (MU9_1421), as in step 2 of module M00004.
3) 6-Phospho-D-gluconate => 2-Dehydro-3-deoxy-6-phospho-D-gluconate. 6-Phospho-D-gluconate <=> 2-Dehydro-3-deoxy-6-phospho-D-gluconate + H2O (R02036, EC 4.2.1.12). Catalysed by phosphogluconate dehydratase: MU9_719.
4) 2-Dehydro-3-deoxy-6-phospho-D-gluconate <=> D-Glyceraldehyde 3-phosphate + Pyruvate (R05605, EC 4.1.2.14). Catalysed by 2-dehydro-3-deoxyphosphogluconate aldolase / (4S)-4-hydroxy-2-oxoglutarate aldolase: MU9_375, MU9_718.

[Glycine cleavage system (module M00621, complete in this genome)]
1) Glycine + Lipoylprotein <=> [Protein]-S8-aminomethyldihydrolipoyllysine + CO2 (R03425, EC 1.4.4.2). Catalysed by glycine cleavage system P protein (glycine dehydrogenase): MU9_3017.
2) [Protein]-S8-aminomethyldihydrolipoyllysine + Tetrahydrofolate <=> Dihydrolipoylprotein + 5,10-Methylenetetrahydrofolate + Ammonia (R04125, EC 2.1.2.10). Catalysed by glycine cleavage system T protein (aminomethyltransferase): MU9_3019.
3) Dihydrolipoylprotein => Lipoylprotein. Dihydrolipoylprotein + NAD+ <=> Lipoylprotein + NADH + H+ (R03815, EC 1.8.1.4). Catalysed by dihydrolipoyl dehydrogenase: MU9_3035.
4) From the substrate of step 2: Glycine + Tetrahydrofolate => Ammonia + 5,10-Methylenetetrahydrofolate. Glycine + Tetrahydrofolate + NAD+ <=> 5,10-Methylenetetrahydrofolate + Ammonia + CO2 + NADH + H+ (R01221, EC 1.4.1.27). Catalysed by glycine cleavage system P protein (glycine dehydrogenase): MU9_3017; dihydrolipoyl dehydrogenase: MU9_3035; glycine cleavage system T protein (aminomethyltransferase): MU9_3019; glycine cleavage system H protein: MU9_3018.

[Serine biosynthesis, glycerate-3P => serine (module M00020, complete in this genome)]
1) 3-Phospho-D-glycerate => 3-Phosphonooxypyruvate. 3-Phospho-D-glycerate + NAD+ <=> 3-Phosphonooxypyruvate + NADH + H+ (R01513, EC 1.1.1.95). Catalysed by D-3-phosphoglycerate dehydrogenase / 2-oxoglutarate reductase: MU9_3026.
2) 3-Phosphonooxypyruvate => O-Phospho-L-serine. O-Phospho-L-serine + 2-Oxoglutarate <=> 3-Phosphonooxypyruvate + L-Glutamate (R04173, EC 2.6.1.52). Catalysed by phosphoserine aminotransferase: MU9_1530.
3) O-Phospho-L-serine => L-Serine. O-Phospho-L-serine + H2O <=> L-Serine + Orthophosphate (R00582, EC 3.1.3.3). Catalysed by phosphoserine phosphatase: MU9_822.

[Pyruvate oxidation, pyruvate => acetyl-CoA (module M00307, complete in this genome)]
1) Pyruvate + Thiamin diphosphate => 2-(alpha-Hydroxyethyl)thiamine diphosphate. Pyruvate + Thiamin diphosphate <=> 2-(alpha-Hydroxyethyl)thiamine diphosphate + CO2 (R00014, EC 1.2.4.1). Catalysed by pyruvate dehydrogenase E1 component: MU9_3037.
2) 2-(alpha-Hydroxyethyl)thiamine diphosphate + Enzyme N6-(lipoyl)lysine <=> [Dihydrolipoyllysine-residue acetyltransferase] S-acetyldihydrolipoyllysine + Thiamin diphosphate (R03270, EC 1.2.4.1). Catalysed by pyruvate dehydrogenase E1 component: MU9_3037.
3) [Dihydrolipoyllysine-residue acetyltransferase] S-acetyldihydrolipoyllysine => Acetyl-CoA + Enzyme N6-(dihydrolipoyl)lysine. Acetyl-CoA + Enzyme N6-(dihydrolipoyl)lysine <=> CoA + [Dihydrolipoyllysine-residue acetyltransferase] S-acetyldihydrolipoyllysine (R02569, EC 2.3.1.12). Catalysed by pyruvate dehydrogenase E2 component (dihydrolipoyllysine-residue acetyltransferase): MU9_3036.
Alternative to steps 1-3: Pyruvate => Acetyl-CoA. Pyruvate + CoA + NAD+ <=> Acetyl-CoA + CO2 + NADH + H+ (R00209, EC 1.2.1.104). Catalysed by pyruvate dehydrogenase E1 component: MU9_3037; dihydrolipoyl dehydrogenase: MU9_3035; pyruvate dehydrogenase E2 component (dihydrolipoyllysine-residue acetyltransferase): MU9_3036. Alternatively: 2 Reduced ferredoxin + Acetyl-CoA + CO2 + 2 H+ <=> 2 Oxidized ferredoxin + Pyruvate + CoA (R01196, EC 1.2.7.1). Catalysed by pyruvate-ferredoxin/flavodoxin oxidoreductase: MU9_1616. Alternatively: Pyruvate + CoA + Oxidized flavodoxin <=> Acetyl-CoA + CO2 + Reduced flavodoxin (R10866, EC 1.2.8.1). Catalysed by pyruvate-ferredoxin/flavodoxin oxidoreductase: MU9_1616.
4) Enzyme N6-(dihydrolipoyl)lysine => Enzyme N6-(lipoyl)lysine. Reaction R07618 (MU9_3035), as in step 6 of module M00009.

[Cysteine biosynthesis, serine => cysteine (module M00021, complete in this genome)]
1) L-Serine => O-Acetyl-L-serine. L-Serine + Acetyl-CoA <=> O-Acetyl-L-serine + CoA (R00586, EC 2.3.1.30). Catalysed by serine O-acetyltransferase: MU9_553.
2) O-Acetyl-L-serine + Hydrogen sulfide => L-Cysteine. O-Acetyl-L-serine + Hydrogen sulfide <=> L-Cysteine + Acetate (R00897, EC 2.5.1.47). Catalysed by cysteine synthase: MU9_2870, MU9_3234.

[Phosphate acetyltransferase-acetate kinase pathway, acetyl-CoA => acetate (module M00579, complete in this genome)]
1) Acetyl-CoA <=> Acetyl phosphate. Acetyl-CoA + Orthophosphate <=> CoA + Acetyl phosphate (R00230, EC 2.3.1.8). Catalysed by phosphate acetyltransferase: MU9_2567.
2) Acetyl phosphate <=> Acetate. ATP + Acetate <=> ADP + Acetyl phosphate (R00315, EC 2.7.2.1). Catalysed by acetate kinase: MU9_2566.

[Reductive pentose phosphate cycle (Calvin cycle) (module M00165, partly present)]
1) CO2 + D-Ribulose 1,5-bisphosphate => 3-Phospho-D-glycerate. Reaction R00024. No gene is listed for this step.
2) 3-Phospho-D-glycerate <=> 3-Phospho-D-glyceroyl phosphate. Reaction R01512 (MU9_1174), as in step 3 of module M00002.
3) 3-Phospho-D-glyceroyl phosphate <=> D-Glyceraldehyde 3-phosphate. Reaction R01061 (MU9_2337), as in step 2 of module M00002.
4) D-Glyceraldehyde 3-phosphate <=> Glycerone phosphate. Reaction R01015 (MU9_572), as in step 1 of module M00002.
5) D-Glyceraldehyde 3-phosphate + Glycerone phosphate <=> D-Fructose 1,6-bisphosphate. D-Fructose 1,6-bisphosphate <=> Glycerone phosphate + D-Glyceraldehyde 3-phosphate (R01068, EC 4.1.2.13). Catalysed by fructose-bisphosphate aldolase, class II: MU9_1175, MU9_92; fructose-bisphosphate aldolase, class I: MU9_2518.
6) D-Fructose 1,6-bisphosphate => D-Fructose 6-phosphate. D-Fructose 1,6-bisphosphate + H2O <=> D-Fructose 6-phosphate + Orthophosphate (R00762, EC 3.1.3.11). Catalysed by fructose-1,6-bisphosphatase I: MU9_194.
7) D-Fructose 6-phosphate + D-Glyceraldehyde 3-phosphate <=> D-Erythrose 4-phosphate + D-Xylulose 5-phosphate. Reaction R01067 (MU9_1171), as in step 8 of module M00004.
8) D-Erythrose 4-phosphate + Glycerone phosphate => Sedoheptulose 1,7-bisphosphate. Sedoheptulose 1,7-bisphosphate <=> Glycerone phosphate + D-Erythrose 4-phosphate (R01829, EC 4.1.2.13). Catalysed by fructose-bisphosphate aldolase, class II: MU9_1175, MU9_92; fructose-bisphosphate aldolase, class I: MU9_2518.
9) From the product of step 7: D-Erythrose 4-phosphate + D-Fructose 6-phosphate <=> Sedoheptulose 7-phosphate + D-Glyceraldehyde 3-phosphate. Reaction R08575 (MU9_840), as in step 7 of module M00004.
10) From the product of step 8: Sedoheptulose 1,7-bisphosphate => Sedoheptulose 7-phosphate. Reaction R01845. No gene is listed for this step.
11) Sedoheptulose 7-phosphate + D-Glyceraldehyde 3-phosphate <=> D-Ribose 5-phosphate + D-Xylulose 5-phosphate. Reaction R01641 (MU9_1171), as in step 6 of module M00004.
12) D-Ribose 5-phosphate <=> D-Ribulose 5-phosphate. Reaction R01056 (MU9_3027), as in step 5 of module M00004.
13) From the product of step 11: D-Xylulose 5-phosphate <=> D-Ribulose 5-phosphate. Reaction R01529 (MU9_405), as in step 4 of module M00004.
14) D-Ribulose 5-phosphate => D-Ribulose 1,5-bisphosphate. ATP + D-Ribulose 5-phosphate <=> ADP + D-Ribulose 1,5-bisphosphate (R01523, EC 2.7.1.19). Catalysed by phosphoribulokinase: MU9_663.

[Reductive citrate cycle (Arnon-Buchanan cycle) (module M00173, partly present)]
1) Acetyl-CoA <=> Pyruvate. Reaction R01196 (MU9_1616), as in the alternative to steps 1-3 of module M00307. Alternatively: Reaction R10866 (MU9_1616), as in the alternative to steps 1-3 of module M00307.
2) Pyruvate => Phosphoenolpyruvate. ATP + Pyruvate + H2O <=> AMP + Phosphoenolpyruvate + Orthophosphate (R00199, EC 2.7.9.2). Catalysed by pyruvate, water dikinase: MU9_2418.
3) Phosphoenolpyruvate => Oxaloacetate. Orthophosphate + Oxaloacetate <=> H2O + Phosphoenolpyruvate + CO2 (R00345, EC 4.1.1.31). Catalysed by phosphoenolpyruvate carboxylase: MU9_593.
4) Oxaloacetate <=> (S)-Malate. Reaction R00342 (MU9_191), as in step 10 of module M00009.
5) (S)-Malate <=> Fumarate. Reaction R01082 (MU9_991, MU9_2245), as in step 9 of module M00009.
6) Fumarate <=> Succinate. Reaction R02164 (MU9_1384, MU9_1385, MU9_1382, MU9_1383, MU9_3427, MU9_3428, MU9_3429, MU9_3430), as in step 8 of module M00009.
7) Succinate <=> Succinyl-CoA. Reaction R00405 (MU9_1389, MU9_1388), as in step 7 of module M00009.
8) Succinyl-CoA <=> 2-Oxoglutarate. Reaction R01197. No gene is listed for this step.
9) 2-Oxoglutarate <=> Isocitrate. Reaction R00267 (MU9_2694), as in step 3 of module M00009.
10) Isocitrate => cis-Aconitate. Reaction R01900 (MU9_2267, MU9_3034), as in step 2 of module M00009.
11) cis-Aconitate => Citrate. Reaction R01325 (MU9_2267, MU9_3034), as in step 2 of module M00009.
12) Citrate => (3S)-Citryl-CoA. Reaction R01322. No gene is listed for this step.
13) (3S)-Citryl-CoA => Oxaloacetate + Acetyl-CoA. Reaction R00354. No gene is listed for this step.

[Further reactions]
Acetyl-CoA => Malonyl-CoA. ATP + Acetyl-CoA + HCO3- <=> ADP + Orthophosphate + Malonyl-CoA (R00742, EC 6.4.1.2). Catalysed by acetyl-CoA carboxylase, biotin carboxylase subunit: MU9_3380; acetyl-CoA carboxylase carboxyl transferase subunit alpha: MU9_950; acetyl-CoA carboxylase carboxyl transferase subunit beta: MU9_2576; acetyl-CoA carboxylase biotin carboxyl carrier protein: MU9_3379.
3-Hydroxypropionyl-CoA => Propenoyl-CoA. 3-Hydroxypropionyl-CoA <=> Propenoyl-CoA + H2O (R03045, EC 4.2.1.17). Catalysed by 3-hydroxyacyl-CoA dehydrogenase / enoyl-CoA hydratase / 3-hydroxybutyryl-CoA epimerase: MU9_2599; 3-hydroxyacyl-CoA dehydrogenase / enoyl-CoA hydratase / 3-hydroxybutyryl-CoA epimerase / enoyl-CoA isomerase: MU9_771.
Crotonoyl-CoA <=> (S)-3-Hydroxybutanoyl-CoA. (S)-3-Hydroxybutanoyl-CoA <=> Crotonoyl-CoA + H2O (R03026, EC 4.2.1.17). Catalysed by 3-hydroxyacyl-CoA dehydrogenase / enoyl-CoA hydratase / 3-hydroxybutyryl-CoA epimerase: MU9_2599; 3-hydroxyacyl-CoA dehydrogenase / enoyl-CoA hydratase / 3-hydroxybutyryl-CoA epimerase / enoyl-CoA isomerase: MU9_771.
(S)-3-Hydroxybutanoyl-CoA <=> Acetoacetyl-CoA. (S)-3-Hydroxybutanoyl-CoA + NAD+ <=> Acetoacetyl-CoA + NADH + H+ (R01975, EC 1.1.1.35). Catalysed by 3-hydroxyacyl-CoA dehydrogenase / enoyl-CoA hydratase / 3-hydroxybutyryl-CoA epimerase: MU9_2599; 3-hydroxyacyl-CoA dehydrogenase / enoyl-CoA hydratase / 3-hydroxybutyryl-CoA epimerase / enoyl-CoA isomerase: MU9_771.
Acetoacetyl-CoA <=> Acetyl-CoA. 2 Acetyl-CoA <=> CoA + Acetoacetyl-CoA (R00238, EC 2.3.1.9). Catalysed by acetyl-CoA C-acetyltransferase: MU9_369.
D-Fructose 6-phosphate => D-Fructose 1,6-bisphosphate. ATP + D-Fructose 6-phosphate <=> ADP + D-Fructose 1,6-bisphosphate (R00756, EC 2.7.1.11). Catalysed by 6-phosphofructokinase 1: MU9_571.
Hydrogen peroxide => Oxygen. 2 Hydrogen peroxide <=> Oxygen + 2 H2O (R00009, EC 1.11.1.6). Catalysed by catalase: MU9_2537.
Glycine => L-Serine. 5,10-Methylenetetrahydrofolate + Glycine + H2O <=> Tetrahydrofolate + L-Serine (R00945, EC 2.1.2.1). Catalysed by glycine hydroxymethyltransferase: MU9_1692.
(S)-Malate <=> Pyruvate. (S)-Malate + NAD+ <=> Pyruvate + CO2 + NADH + H+ (R00214, EC 1.1.1.38). Catalysed by malate dehydrogenase (oxaloacetate-decarboxylating): MU9_1464.
Acetate => Acetyl-CoA. ATP + Acetate + CoA <=> AMP + Diphosphate + Acetyl-CoA (R00235, EC 6.2.1.1). Catalysed by acetyl-CoA synthetase: MU9_394.
CO2 => Formate. CO2 + Hydrogen <=> Formate (R12754, EC 1.17.98.5). Catalysed by formate dehydrogenase (hydrogenase) / hydrogen-dependent carbon dioxide reductase: MU9_1580, MU9_3435, MU9_3436.
10-Formyltetrahydrofolate => 5,10-Methenyltetrahydrofolate. 5,10-Methenyltetrahydrofolate + H2O <=> 10-Formyltetrahydrofolate + H+ (R01655, EC 3.5.4.9). Catalysed by methylenetetrahydrofolate dehydrogenase (NADP+) / methenyltetrahydrofolate cyclohydrolase: MU9_3177.
5,10-Methenyltetrahydrofolate => 5,10-Methylenetetrahydrofolate. 5,10-Methylenetetrahydrofolate + NADP+ <=> 5,10-Methenyltetrahydrofolate + NADPH (R01220, EC 1.5.1.5). Catalysed by methylenetetrahydrofolate dehydrogenase (NADP+) / methenyltetrahydrofolate cyclohydrolase: MU9_3177.
5,10-Methylenetetrahydrofolate => 5-Methyltetrahydrofolate. 5-Methyltetrahydrofolate + NAD+ <=> 5,10-Methylenetetrahydrofolate + NADH + H+ (R07168, EC 1.5.1.54). Catalysed by methylenetetrahydrofolate reductase (NADH): MU9_596.
2-Dehydro-3-deoxy-D-gluconate => 2-Dehydro-3-deoxy-6-phospho-D-gluconate. ATP + 2-Dehydro-3-deoxy-D-gluconate <=> ADP + 2-Dehydro-3-deoxy-6-phospho-D-gluconate (R01541, EC 2.7.1.45). Catalysed by 2-dehydro-3-deoxygluconokinase: MU9_376.
Oxaloacetate => Phosphoenolpyruvate. ATP + Oxaloacetate <=> ADP + Phosphoenolpyruvate + CO2 (R00341, EC 4.1.1.49). Catalysed by phosphoenolpyruvate carboxykinase (ATP): MU9_431.
(S)-Malate <=> Pyruvate + CO2. (S)-Malate + NADP+ <=> Pyruvate + CO2 + NADPH + H+ (R00216, EC 1.1.1.40). Catalysed by malate dehydrogenase (oxaloacetate-decarboxylating)(NADP+): MU9_2462.
D-Ribose 5-phosphate <=> 5-Phospho-alpha-D-ribose 1-diphosphate. ATP + D-Ribose 5-phosphate <=> AMP + 5-Phospho-alpha-D-ribose 1-diphosphate (R01049, EC 2.7.6.1). Catalysed by ribose-phosphate pyrophosphokinase: MU9_1987.
L-Glutamate => L-threo-3-Methylaspartate. L-threo-3-Methylaspartate <=> L-Glutamate (R00262, EC 5.4.99.1). Catalysed by methylaspartate mutase sigma subunit: MU9_1020; methylaspartate mutase epsilon subunit: MU9_1022.
L-threo-3-Methylaspartate => Mesaconate. L-threo-3-Methylaspartate <=> Mesaconate + Ammonia (R03696, EC 4.3.1.2). Catalysed by methylaspartate ammonia-lyase: MU9_1023.
Crotonoyl-CoA => Butanoyl-CoA. Butanoyl-CoA + NAD+ <=> Crotonoyl-CoA + NADH + H+ (R01171, EC 1.3.1.44). Catalysed by enoyl-[acyl-carrier protein] reductase / trans-2-enoyl-CoA reductase (NAD+): MU9_3082.
2-Oxoglutarate => Succinyl-CoA. 2-Oxoglutarate + CoA + NAD+ <=> Succinyl-CoA + CO2 + NADH + H+ (R08549, EC 1.2.1.105). Catalysed by 2-oxoglutarate dehydrogenase E1 component: MU9_1386; dihydrolipoyl dehydrogenase: MU9_3035; 2-oxoglutarate dehydrogenase E2 component (dihydrolipoamide succinyltransferase): MU9_1387.
alpha-D-Glucose 6-phosphate <=> beta-D-Fructose 6-phosphate (R02740, EC 5.3.1.9). Catalysed by glucose-6-phosphate isomerase: MU9_724.
L-Serine => Ammonia + Pyruvate. L-Serine <=> Pyruvate + Ammonia (R00220, EC 4.3.1.17, 4.3.1.19). Catalysed by L-serine dehydratase: MU9_1495, MU9_1937; threonine dehydratase: MU9_263, MU9_2850.
Ammonia => Carbamoyl phosphate. ATP + Ammonia + HCO3- <=> ADP + Carbamoyl phosphate + H2O (R00150, EC 2.7.2.2). Catalysed by carbamate kinase: MU9_1076.
Formate => CO2. Formate + NAD+ <=> H+ + CO2 + NADH (R00519, EC 1.17.1.9). Catalysed by formate dehydrogenase major subunit: MU9_507, MU9_508; formate dehydrogenase iron-sulfur subunit: MU9_509; formate dehydrogenase subunit gamma: MU9_510.
D-Gluconic acid => 6-Phospho-D-gluconate. ATP + D-Gluconic acid <=> ADP + 6-Phospho-D-gluconate (R01737, EC 2.7.1.12). Catalysed by gluconokinase: MU9_6.
Formaldehyde => Formate. S-Formylglutathione + H2O <=> Formate + Glutathione (R00527, EC 3.1.2.12). Catalysed by S-formylglutathione hydrolase: MU9_1072.
Formaldehyde => Formate. S-(Hydroxymethyl)glutathione + NAD+ <=> S-Formylglutathione + NADH + H+ (R06983, EC 1.1.1.284). Catalysed by S-(hydroxymethyl)glutathione dehydrogenase / alcohol dehydrogenase: MU9_1071.

[Modules complete in this genome]
Serine biosynthesis, glycerate-3P => serine (M00020)
Cysteine biosynthesis, serine => cysteine (M00021)
Citrate cycle, first carbon oxidation, oxaloacetate => 2-oxoglutarate (M00010)
Citrate cycle, second carbon oxidation, 2-oxoglutarate => oxaloacetate (M00011)
Glycolysis, core module involving three-carbon compounds (M00002)
Pentose phosphate pathway (Pentose phosphate cycle) (M00004)
PRPP biosynthesis, ribose-5P => PRPP (M00005)
Pentose phosphate pathway, oxidative phase, glucose-6P => ribulose-5P (M00006)
Pentose phosphate pathway, non-oxidative phase, fructose-6P => ribose-5P (M00007)
Entner-Doudoroff pathway, glucose-6P => glyceraldehyde-3P + pyruvate (M00008)
Citrate cycle (TCA cycle, Krebs cycle) (M00009)
Glycine cleavage system (M00621)
Phosphate acetyltransferase-acetate kinase pathway, acetyl-CoA => acetate (M00579)
CAM (Crassulacean acid metabolism), dark (M00168)
Pyruvate oxidation, pyruvate => acetyl-CoA (M00307)
Methylcitrate cycle (M00982)
